One subsystem of Gut microbiome atlas model msp_1476, a genome-scale metabolic model of Haemophilus pittmaniae (metagenomic species pangenome msp_1476): 6 reactions.
The model file names no subsystems; reactions are grouped by the subsystem or pathway that their identifiers have in BiGG, VMH, KEGG or MetaCyc, so a group may be only a fragment of its pathway.

- CTP + 1,2-diacyl-sn-glycerol 3-phosphate <-> PPi + CDP-diacylglycerol in the cytosol. CTP:phosphatidate cytidyltransferase (EC 2.7.7.41), no gene assigned.
- Glycerol-3-phosphate + CDP-diacylglycerol -> CMP + Phosphatidylglycerophosphate in the cytosol. CDPdiacylglycerol:sn-glycerol-3-phosphate 3-phosphatidyltransferase (EC 2.7.8.5), no gene assigned.
- H2O + Phosphatidylglycerophosphate -> Phosphate + H+ + Phosphatidylglycerol in the cytosol. Phosphatidylglycerophosphate phosphohydrolase (EC 3.1.3.27), no gene assigned.
- H+ + ps_BS -> CO2 + Phosphatidylethanolamine in the cytosol. Phsophatidyl-L-serine carboxy-lyase (EC 4.1.1.65), no gene assigned.
- NADH + H+ + Glycerone-phosphate -> NAD + Glycerol-3-phosphate in the cytosol. sn-Glycerol-3-phosphate:NAD+ 2-oxidoreductase (EC 1.1.1.8, 1.1.1.94, 1.1.1.261), no gene assigned.
- FAD + Glycerol-3-phosphate <-> Glycerone-phosphate + FADH2 in the cytosol. sn-Glycerol-3-phosphate:(acceptor) 2-oxidoreductase (EC 1.1.99.5), no gene assigned.

Subsystem: Glycerophospholipid metabolism